AGORA2 Salmonella enterica subsp enterica serovar Newport str Levine 15: NAD metabolism
Organism: Salmonella enterica subsp enterica serovar Newport str Levine 15
19 reactions and 30 genes.

1. L-aspartate oxidase, EC 1.4.3.16
   L-aspartate + H2O + O2 → Hydrogen peroxide + Ammonium + Oxaloacetate  (cytosol)
   Genes: WP_000989186.1 or SEENLE15_RS06320

2. L-aspartate oxidase, EC 1.4.3.16
   L-aspartate + Fumarate → H+ + Iminoaspartate + Succinate  (cytosol)

3. quinolinate synthase, EC 4.1.99.-
   Dihydroxyacetone phosphate + Iminoaspartate → 2 H2O + phosphate + quinolinate(2-)  (cytosol)
   Genes: 930779.3.2107.peg

4. Nicotinate-Nucleotide Diphosphorylase (Carboxylating), EC 2.4.2.19
   2 H+ + 5-Phospho-alpha-D-ribose 1-diphosphate + quinolinate(2-) → CO2 + Nicotinate D-ribonucleotide + Diphosphate  (cytosol)
   Genes: 930779.3.555.peg

5. Nicotinate-Nucleotide Adenylyltransferase, EC 2.7.7.1, 2.7.7.18
   ATP + H+ + Nicotinate D-ribonucleotide → Deamino-NAD+ + Diphosphate  (cytosol)
   Genes: 930779.3.2867.peg

6. NAD synthase (nh3), EC 6.3.1.5, 6.3.5.1
   ATP + Deamino-NAD+ + Ammonium → AMP + H+ + NAD+ + Diphosphate  (cytosol)
   Genes: 930779.3.1145.peg

7. NAD Synthase (Glutamine-Hydrolysing), EC 6.3.5.1
   ATP + Deamino-NAD+ + L-glutamine + H2O → AMP + L-glutamate + H+ + NAD+ + Diphosphate  (cytosol)
   Genes: WP_000970048.1

8. Nicotinate-nucleotide dimethylbenzimidazole phosphoribosyltransferase, EC 2.4.2.21
   5,6-Dimethylbenzimidazole + Nicotinate D-ribonucleotide → N1-(5-Phospho-alpha-D-ribosyl)-5,6-dimethylbenzimidazole + H+ + Nicotinate  (cytosol)
   Genes: SEENLE15_RS09635 or WP_001193983.1

9. NAPRTase, EC 2.4.2.11
   H+ + Nicotinate + 5-Phospho-alpha-D-ribose 1-diphosphate → Nicotinate D-ribonucleotide + Diphosphate  (cytosol)
   Genes: SEENLE15_RS15805 or WP_000191404.1

10. Nicotinate D-Ribonucleotide Phosphohydrolase, EC 3.1.3.-, 3.1.3.5
   H2O + Nicotinate D-ribonucleotide → Nicotinate D-ribonucleoside + phosphate  (cytosol)
   Genes: SEENLE15_RS23430 or SEENLE15_RS18270 or SEENLE15_RS20770

11. nucleotide phosphatase, EC 2.4.2.1
   H+ + Nicotinate + alpha-D-Ribose 1-phosphate ⇌ Nicotinate D-ribonucleoside + phosphate  (cytosol)
   Genes: SEENLE15_RS21100 or (WP_001119750.1 or WP_000224864.1)

12. L-aspartate oxidase, EC 1.4.3.16
   L-aspartate + O2 → Hydrogen peroxide + H+ + Iminoaspartate  (cytosol)
   Genes: 930779.3.683.peg

13. NAD Kinase, EC 2.7.1.23
   ATP + NAD+ → ADP + H+ + NADP+  (cytosol)
   Genes: SEENLE15_RS06105 or SEENLE15_RS06110

14. NAD kinase (dTTP), EC 2.7.1.23
   dTTP + NAD+ → dTDP + H+ + NADP+  (cytosol)
   Genes: SEENLE15_RS06105 or SEENLE15_RS06110

15. nicotinamide-nucleotide adenylyltransferase, EC 2.7.7.1, 2.7.7.18
   ATP + H+ + NMN → NAD+ + Diphosphate  (cytosol)
   Genes: SEENLE15_RS21045 or WP_000605946.1 or SEENLE15_RS17525

16. NMN phosphatase, EC 3.1.3.2
   ADP + H+ + NMN → ATP + N-Ribosylnicotinamide  (cytosol)
   Genes: SEENLE15_RS21045 or SEENLE15_RS20710

17. Purine-Nucleoside Phosphorylase, EC 2.4.2.-, 2.4.2.1
   phosphate + N-Ribosylnicotinamide ⇌ H+ + Nicotinamide + alpha-D-Ribose 1-phosphate  (cytosol)
   Genes: SEENLE15_RS21100 or (WP_000224864.1 or WP_001119750.1)

18. nicotinamidase, EC 3.5.1.19
   H2O + Nicotinamide → Nicotinate + Ammonium  (cytosol)
   Genes: SEENLE15_RS13870

19. NAD(P) transhydrogenase (B-specific), EC 1.6.1.1
   NAD+ + NADPH ⇌ NADH + NADP+  (cytosol)
   Genes: (WP_001120791.1 or SEENLE15_RS23325) or SEENLE15_RS12905 or (WP_000014056.1 or SEENLE15_RS12900)